Base excision repair - Yersinia pseudotuberculosis EP2/+
KEGG pathway ypr03410
Organism: Yersinia pseudotuberculosis EP2/+ (Prokaryotes > Bacteria > Enterobacteria > Yersinia)
The steps and any description are KEGG's general ones. This genome's genes are matched to them by orthology.
Class: Genetic Information Processing > Replication and repair

Base excision repair (BER) is the predominant DNA damage repair pathway for the processing of small base lesions, derived from oxidation and alkylation damages. BER is normally defined as DNA repair initiated by lesion-specific DNA glycosylases and completed by either of the two sub-pathways: short-patch BER where only one nucleotide is replaced and long-patch BER where 2-13 nucleotides are replaced. Each sub-pathway of BER relies on the formation of protein complexes that assemble at the site of the DNA lesion and facilitate repair in a coordinated fashion. This process of complex formation appears to provide an increase in specificity and efficiency to the BER pathway, thereby facilitating the maintenance of genome integrity by preventing the accumulation of highly toxic repair intermediates.

Genes:
* nth (BZ20_4089): endonuclease III [K10773; EC 3.2.2.-, 4.2.99.18]
* ung (BZ20_3269): uracil-DNA glycosylase [K03648; EC 3.2.2.27]
* mutY (BZ20_2971): A/G-specific adenine glycosylase [K03575; EC 3.2.2.31]
* mutM (BZ20_2072): DNA-formamidopyrimidine glycosylase [K10563; EC 3.2.2.23, 4.2.99.18]
* BZ20_267: hhH-GPD superbase excision DNA repair family protein [K01247; EC 3.2.2.21]
* tag (BZ20_2181): DNA-3-methyladenine glycosylase I family protein [K01246; EC 3.2.2.20]
* xth (BZ20_16): exodeoxyribonuclease III [K01142; EC 3.1.11.2]
* BZ20_643: apurinic endonuclease family protein [K01151; EC 3.1.21.2]
* polA (BZ20_2103): DNA polymerase I [K02335; EC 2.7.7.7]
* recJ (BZ20_3030): single-stranded-DNA-specific exonuclease RecJ [K07462; EC 3.1.-.-]
* BZ20_2083: NAD-dependent DNA ligase adenylation domain protein [K01972; EC 6.5.1.2]
* ligA (BZ20_3490): DNA ligase, NAD-dependent [K01972; EC 6.5.1.2]
